# Choline/ethanolaminephosphotransferase (Ethanolaminephosphotransferase 1, SELENOI, UniProt Q17QM4) (part 4 of 5)

Organism: Bos taurus

## Reactions catalysed
CDP-Choline + DG(18:4(6Z,9Z,12Z,15Z)/22:1(13Z)/0:0) => Cytidine monophosphate + Hydrogen Ion + PC(18:4(6Z,9Z,12Z,15Z)/22:1(13Z))
CDP-ethanolamine + DG(18:4(6Z,9Z,12Z,15Z)/22:2(13Z,16Z)/0:0) => Cytidine monophosphate + PE(18:4(6Z,9Z,12Z,15Z)/22:2(13Z,16Z))
CDP-Choline + DG(18:4(6Z,9Z,12Z,15Z)/22:2(13Z,16Z)/0:0) => Cytidine monophosphate + Hydrogen Ion + PC(18:4(6Z,9Z,12Z,15Z)/22:2(13Z,16Z))
CDP-ethanolamine + DG(18:4(6Z,9Z,12Z,15Z)/22:4(7Z,10Z,13Z,16Z)/0:0) => Cytidine monophosphate + PE(18:4(6Z,9Z,12Z,15Z)/22:4(7Z,10Z,13Z,16Z))
CDP-Choline + DG(18:4(6Z,9Z,12Z,15Z)/22:4(7Z,10Z,13Z,16Z)/0:0) => Cytidine monophosphate + Hydrogen Ion + PC(18:4(6Z,9Z,12Z,15Z)/22:4(7Z,10Z,13Z,16Z))
CDP-ethanolamine + DG(18:4(6Z,9Z,12Z,15Z)/22:5(4Z,7Z,10Z,13Z,16Z)/0:0) => Cytidine monophosphate + PE(18:4(6Z,9Z,12Z,15Z)/22:5(4Z,7Z,10Z,13Z,16Z))
CDP-Choline + DG(18:4(6Z,9Z,12Z,15Z)/22:5(4Z,7Z,10Z,13Z,16Z)/0:0) => Cytidine monophosphate + Hydrogen Ion + PC(18:4(6Z,9Z,12Z,15Z)/22:5(4Z,7Z,10Z,13Z,16Z))
CDP-ethanolamine + DG(18:4(6Z,9Z,12Z,15Z)/22:5(7Z,10Z,13Z,16Z,19Z)/0:0) => Cytidine monophosphate + PE(18:4(6Z,9Z,12Z,15Z)/22:5(7Z,10Z,13Z,16Z,19Z))
CDP-Choline + DG(18:4(6Z,9Z,12Z,15Z)/22:5(7Z,10Z,13Z,16Z,19Z)/0:0) => Cytidine monophosphate + Hydrogen Ion + PC(18:4(6Z,9Z,12Z,15Z)/22:5(7Z,10Z,13Z,16Z,19Z))
CDP-ethanolamine + DG(18:4(6Z,9Z,12Z,15Z)/22:6(4Z,7Z,10Z,13Z,16Z,19Z)/0:0) => Cytidine monophosphate + PE(18:4(6Z,9Z,12Z,15Z)/22:6(4Z,7Z,10Z,13Z,16Z,19Z))
CDP-Choline + DG(18:4(6Z,9Z,12Z,15Z)/22:6(4Z,7Z,10Z,13Z,16Z,19Z)/0:0) => Cytidine monophosphate + Hydrogen Ion + PC(18:4(6Z,9Z,12Z,15Z)/22:6(4Z,7Z,10Z,13Z,16Z,19Z))
CDP-ethanolamine + DG(18:4(6Z,9Z,12Z,15Z)/24:0/0:0) => Cytidine monophosphate + PE(18:4(6Z,9Z,12Z,15Z)/24:0)
CDP-Choline + DG(18:4(6Z,9Z,12Z,15Z)/24:0/0:0) => Cytidine monophosphate + Hydrogen Ion + PC(18:4(6Z,9Z,12Z,15Z)/24:0)
CDP-ethanolamine + DG(18:4(6Z,9Z,12Z,15Z)/24:1(15Z)/0:0) => Cytidine monophosphate + PE(18:4(6Z,9Z,12Z,15Z)/24:1(15Z))
CDP-Choline + DG(18:4(6Z,9Z,12Z,15Z)/24:1(15Z)/0:0) => Cytidine monophosphate + Hydrogen Ion + PC(18:4(6Z,9Z,12Z,15Z)/24:1(15Z))
CDP-ethanolamine + DG(20:0/20:0/0:0) => Cytidine monophosphate + PE(20:0/20:0)
CDP-Choline + DG(20:0/20:0/0:0) => Cytidine monophosphate + Hydrogen Ion + PC(20:0/20:0)
CDP-ethanolamine + DG(20:0/20:1(11Z)/0:0) => Cytidine monophosphate + PE(20:0/20:1(11Z))
CDP-Choline + DG(20:0/20:1(11Z)/0:0) => Cytidine monophosphate + Hydrogen Ion + PC(20:0/20:1(11Z))
CDP-ethanolamine + DG(20:0/20:2(11Z,14Z)/0:0) => Cytidine monophosphate + PE(20:0/20:2(11Z,14Z))
CDP-Choline + DG(20:0/20:2(11Z,14Z)/0:0) => Cytidine monophosphate + Hydrogen Ion + PC(20:0/20:2(11Z,14Z))
CDP-ethanolamine + DG(20:0/20:3(5Z,8Z,11Z)/0:0) => Cytidine monophosphate + PE(20:0/20:3(5Z,8Z,11Z))
CDP-Choline + DG(20:0/20:3(5Z,8Z,11Z)/0:0) => Cytidine monophosphate + Hydrogen Ion + PC(20:0/20:3(5Z,8Z,11Z))
CDP-ethanolamine + DG(20:0/20:3(8Z,11Z,14Z)/0:0) => Cytidine monophosphate + PE(20:0/20:3(8Z,11Z,14Z))
CDP-Choline + DG(20:0/20:3(8Z,11Z,14Z)/0:0) => Cytidine monophosphate + Hydrogen Ion + PC(20:0/20:3(8Z,11Z,14Z))
CDP-ethanolamine + DG(20:0/20:4(5Z,8Z,11Z,14Z)/0:0) => Cytidine monophosphate + PE(20:0/20:4(5Z,8Z,11Z,14Z))
CDP-Choline + DG(20:0/20:4(5Z,8Z,11Z,14Z)/0:0) => Cytidine monophosphate + Hydrogen Ion + PC(20:0/20:4(5Z,8Z,11Z,14Z))
CDP-ethanolamine + DG(20:0/20:4(8Z,11Z,14Z,17Z)/0:0) => Cytidine monophosphate + PE(20:0/20:4(8Z,11Z,14Z,17Z))
CDP-Choline + DG(20:0/20:4(8Z,11Z,14Z,17Z)/0:0) => Cytidine monophosphate + Hydrogen Ion + PC(20:0/20:4(8Z,11Z,14Z,17Z))
CDP-ethanolamine + DG(20:0/20:5(5Z,8Z,11Z,14Z,17Z)/0:0) => Cytidine monophosphate + PE(20:0/20:5(5Z,8Z,11Z,14Z,17Z))
CDP-Choline + DG(20:0/20:5(5Z,8Z,11Z,14Z,17Z)/0:0) => Cytidine monophosphate + Hydrogen Ion + PC(20:0/20:5(5Z,8Z,11Z,14Z,17Z))
CDP-ethanolamine + DG(20:0/22:0/0:0) => Cytidine monophosphate + PE(20:0/22:0)
CDP-Choline + DG(20:0/22:0/0:0) => Cytidine monophosphate + Hydrogen Ion + PC(20:0/22:0)
CDP-ethanolamine + DG(20:0/22:1(13Z)/0:0) => Cytidine monophosphate + PE(20:0/22:1(13Z))
CDP-Choline + DG(20:0/22:1(13Z)/0:0) => Cytidine monophosphate + Hydrogen Ion + PC(20:0/22:1(13Z))
CDP-ethanolamine + DG(20:0/22:2(13Z,16Z)/0:0) => Cytidine monophosphate + PE(20:0/22:2(13Z,16Z))
CDP-Choline + DG(20:0/22:2(13Z,16Z)/0:0) => Cytidine monophosphate + Hydrogen Ion + PC(20:0/22:2(13Z,16Z))
CDP-ethanolamine + DG(20:0/22:4(7Z,10Z,13Z,16Z)/0:0) => Cytidine monophosphate + PE(20:0/22:4(7Z,10Z,13Z,16Z))
CDP-Choline + DG(20:0/22:4(7Z,10Z,13Z,16Z)/0:0) => Cytidine monophosphate + Hydrogen Ion + PC(20:0/22:4(7Z,10Z,13Z,16Z))
CDP-ethanolamine + DG(20:0/22:5(4Z,7Z,10Z,13Z,16Z)/0:0) => Cytidine monophosphate + PE(20:0/22:5(4Z,7Z,10Z,13Z,16Z))
CDP-Choline + DG(20:0/22:5(4Z,7Z,10Z,13Z,16Z)/0:0) => Cytidine monophosphate + Hydrogen Ion + PC(20:0/22:5(4Z,7Z,10Z,13Z,16Z))
CDP-ethanolamine + DG(20:0/22:5(7Z,10Z,13Z,16Z,19Z)/0:0) => Cytidine monophosphate + PE(20:0/22:5(7Z,10Z,13Z,16Z,19Z))
CDP-Choline + DG(20:0/22:5(7Z,10Z,13Z,16Z,19Z)/0:0) => Cytidine monophosphate + Hydrogen Ion + PC(20:0/22:5(7Z,10Z,13Z,16Z,19Z))
CDP-ethanolamine + DG(20:0/22:6(4Z,7Z,10Z,13Z,16Z,19Z)/0:0) => Cytidine monophosphate + PE(20:0/22:6(4Z,7Z,10Z,13Z,16Z,19Z))
CDP-Choline + DG(20:0/22:6(4Z,7Z,10Z,13Z,16Z,19Z)/0:0) => Cytidine monophosphate + Hydrogen Ion + PC(20:0/22:6(4Z,7Z,10Z,13Z,16Z,19Z))
CDP-ethanolamine + DG(20:0/24:0/0:0) => Cytidine monophosphate + PE(20:0/24:0)
CDP-Choline + DG(20:0/24:0/0:0) => Cytidine monophosphate + Hydrogen Ion + PC(20:0/24:0)
CDP-ethanolamine + DG(20:0/24:1(15Z)/0:0) => Cytidine monophosphate + PE(20:0/24:1(15Z))
CDP-Choline + DG(20:0/24:1(15Z)/0:0) => Cytidine monophosphate + Hydrogen Ion + PC(20:0/24:1(15Z))
CDP-ethanolamine + DG(20:1(11Z)/20:1(11Z)/0:0) => Cytidine monophosphate + PE(20:1(11Z)/20:1(11Z))
CDP-Choline + DG(20:1(11Z)/20:1(11Z)/0:0) => Cytidine monophosphate + Hydrogen Ion + PC(20:1(11Z)/20:1(11Z))
CDP-ethanolamine + DG(20:1(11Z)/20:2(11Z,14Z)/0:0) => Cytidine monophosphate + PE(20:1(11Z)/20:2(11Z,14Z))
CDP-Choline + DG(20:1(11Z)/20:2(11Z,14Z)/0:0) => Cytidine monophosphate + Hydrogen Ion + PC(20:1(11Z)/20:2(11Z,14Z))
CDP-ethanolamine + DG(20:1(11Z)/20:3(5Z,8Z,11Z)/0:0) => Cytidine monophosphate + PE(20:1(11Z)/20:3(5Z,8Z,11Z))
CDP-Choline + DG(20:1(11Z)/20:3(5Z,8Z,11Z)/0:0) => Cytidine monophosphate + Hydrogen Ion + PC(20:1(11Z)/20:3(5Z,8Z,11Z))
CDP-ethanolamine + DG(20:1(11Z)/20:3(8Z,11Z,14Z)/0:0) => Cytidine monophosphate + PE(20:1(11Z)/20:3(8Z,11Z,14Z))
CDP-Choline + DG(20:1(11Z)/20:3(8Z,11Z,14Z)/0:0) => Cytidine monophosphate + Hydrogen Ion + PC(20:1(11Z)/20:3(8Z,11Z,14Z))
CDP-ethanolamine + DG(20:1(11Z)/20:4(5Z,8Z,11Z,14Z)/0:0) => Cytidine monophosphate + PE(20:1(11Z)/20:4(5Z,8Z,11Z,14Z))
CDP-Choline + DG(20:1(11Z)/20:4(5Z,8Z,11Z,14Z)/0:0) => Cytidine monophosphate + Hydrogen Ion + PC(20:1(11Z)/20:4(5Z,8Z,11Z,14Z))
CDP-ethanolamine + DG(20:1(11Z)/20:4(8Z,11Z,14Z,17Z)/0:0) => Cytidine monophosphate + PE(20:1(11Z)/20:4(8Z,11Z,14Z,17Z))
CDP-Choline + DG(20:1(11Z)/20:4(8Z,11Z,14Z,17Z)/0:0) => Cytidine monophosphate + Hydrogen Ion + PC(20:1(11Z)/20:4(8Z,11Z,14Z,17Z))
CDP-ethanolamine + DG(20:1(11Z)/20:5(5Z,8Z,11Z,14Z,17Z)/0:0) => Cytidine monophosphate + PE(20:1(11Z)/20:5(5Z,8Z,11Z,14Z,17Z))
CDP-Choline + DG(20:1(11Z)/20:5(5Z,8Z,11Z,14Z,17Z)/0:0) => Cytidine monophosphate + Hydrogen Ion + PC(20:1(11Z)/20:5(5Z,8Z,11Z,14Z,17Z))
CDP-ethanolamine + DG(20:1(11Z)/22:0/0:0) => Cytidine monophosphate + PE(20:1(11Z)/22:0)
CDP-Choline + DG(20:1(11Z)/22:0/0:0) => Cytidine monophosphate + Hydrogen Ion + PC(20:1(11Z)/22:0)
CDP-ethanolamine + DG(20:1(11Z)/22:1(13Z)/0:0) => Cytidine monophosphate + PE(20:1(11Z)/22:1(13Z))
CDP-Choline + DG(20:1(11Z)/22:1(13Z)/0:0) => Cytidine monophosphate + Hydrogen Ion + PC(20:1(11Z)/22:1(13Z))
CDP-ethanolamine + DG(20:1(11Z)/22:2(13Z,16Z)/0:0) => Cytidine monophosphate + PE(20:1(11Z)/22:2(13Z,16Z))
CDP-Choline + DG(20:1(11Z)/22:2(13Z,16Z)/0:0) => Cytidine monophosphate + Hydrogen Ion + PC(20:1(11Z)/22:2(13Z,16Z))
CDP-ethanolamine + DG(20:1(11Z)/22:4(7Z,10Z,13Z,16Z)/0:0) => Cytidine monophosphate + PE(20:1(11Z)/22:4(7Z,10Z,13Z,16Z))
CDP-Choline + DG(20:1(11Z)/22:4(7Z,10Z,13Z,16Z)/0:0) => Cytidine monophosphate + Hydrogen Ion + PC(20:1(11Z)/22:4(7Z,10Z,13Z,16Z))
CDP-ethanolamine + DG(20:1(11Z)/22:5(4Z,7Z,10Z,13Z,16Z)/0:0) => Cytidine monophosphate + PE(20:1(11Z)/22:5(4Z,7Z,10Z,13Z,16Z))
CDP-Choline + DG(20:1(11Z)/22:5(4Z,7Z,10Z,13Z,16Z)/0:0) => Cytidine monophosphate + Hydrogen Ion + PC(20:1(11Z)/22:5(4Z,7Z,10Z,13Z,16Z))
CDP-ethanolamine + DG(20:1(11Z)/22:5(7Z,10Z,13Z,16Z,19Z)/0:0) => Cytidine monophosphate + PE(20:1(11Z)/22:5(7Z,10Z,13Z,16Z,19Z))
CDP-Choline + DG(20:1(11Z)/22:5(7Z,10Z,13Z,16Z,19Z)/0:0) => Cytidine monophosphate + Hydrogen Ion + PC(20:1(11Z)/22:5(7Z,10Z,13Z,16Z,19Z))
CDP-ethanolamine + DG(20:1(11Z)/22:6(4Z,7Z,10Z,13Z,16Z,19Z)/0:0) => Cytidine monophosphate + PE(20:1(11Z)/22:6(4Z,7Z,10Z,13Z,16Z,19Z))
CDP-Choline + DG(20:1(11Z)/22:6(4Z,7Z,10Z,13Z,16Z,19Z)/0:0) => Cytidine monophosphate + Hydrogen Ion + PC(20:1(11Z)/22:6(4Z,7Z,10Z,13Z,16Z,19Z))
CDP-ethanolamine + DG(20:1(11Z)/24:0/0:0) => Cytidine monophosphate + PE(20:1(11Z)/24:0)
CDP-Choline + DG(20:1(11Z)/24:0/0:0) => Cytidine monophosphate + Hydrogen Ion + PC(20:1(11Z)/24:0)
CDP-ethanolamine + DG(20:1(11Z)/24:1(15Z)/0:0) => Cytidine monophosphate + PE(20:1(11Z)/24:1(15Z))
CDP-Choline + DG(20:1(11Z)/24:1(15Z)/0:0) => Cytidine monophosphate + Hydrogen Ion + PC(20:1(11Z)/24:1(15Z))
CDP-ethanolamine + DG(20:2(11Z,14Z)/20:2(11Z,14Z)/0:0) => Cytidine monophosphate + PE(20:2(11Z,14Z)/20:2(11Z,14Z))
CDP-Choline + DG(20:2(11Z,14Z)/20:2(11Z,14Z)/0:0) => Cytidine monophosphate + Hydrogen Ion + PC(20:2(11Z,14Z)/20:2(11Z,14Z))
CDP-ethanolamine + DG(20:2(11Z,14Z)/20:3(5Z,8Z,11Z)/0:0) => Cytidine monophosphate + PE(20:2(11Z,14Z)/20:3(5Z,8Z,11Z))
CDP-Choline + DG(20:2(11Z,14Z)/20:3(5Z,8Z,11Z)/0:0) => Cytidine monophosphate + Hydrogen Ion + PC(20:2(11Z,14Z)/20:3(5Z,8Z,11Z))
CDP-ethanolamine + DG(20:2(11Z,14Z)/20:3(8Z,11Z,14Z)/0:0) => Cytidine monophosphate + PE(20:2(11Z,14Z)/20:3(8Z,11Z,14Z))
CDP-Choline + DG(20:2(11Z,14Z)/20:3(8Z,11Z,14Z)/0:0) => Cytidine monophosphate + Hydrogen Ion + PC(20:2(11Z,14Z)/20:3(8Z,11Z,14Z))
CDP-ethanolamine + DG(20:2(11Z,14Z)/20:4(5Z,8Z,11Z,14Z)/0:0) => Cytidine monophosphate + PE(20:2(11Z,14Z)/20:4(5Z,8Z,11Z,14Z))
CDP-Choline + DG(20:2(11Z,14Z)/20:4(5Z,8Z,11Z,14Z)/0:0) => Cytidine monophosphate + Hydrogen Ion + PC(20:2(11Z,14Z)/20:4(5Z,8Z,11Z,14Z))
CDP-ethanolamine + DG(20:2(11Z,14Z)/20:4(8Z,11Z,14Z,17Z)/0:0) => Cytidine monophosphate + PE(20:2(11Z,14Z)/20:4(8Z,11Z,14Z,17Z))
CDP-Choline + DG(20:2(11Z,14Z)/20:4(8Z,11Z,14Z,17Z)/0:0) => Cytidine monophosphate + Hydrogen Ion + PC(20:2(11Z,14Z)/20:4(8Z,11Z,14Z,17Z))
CDP-ethanolamine + DG(20:2(11Z,14Z)/20:5(5Z,8Z,11Z,14Z,17Z)/0:0) => Cytidine monophosphate + PE(20:2(11Z,14Z)/20:5(5Z,8Z,11Z,14Z,17Z))
CDP-Choline + DG(20:2(11Z,14Z)/20:5(5Z,8Z,11Z,14Z,17Z)/0:0) => Cytidine monophosphate + Hydrogen Ion + PC(20:2(11Z,14Z)/20:5(5Z,8Z,11Z,14Z,17Z))
CDP-ethanolamine + DG(20:2(11Z,14Z)/22:0/0:0) => Cytidine monophosphate + PE(20:2(11Z,14Z)/22:0)
CDP-Choline + DG(20:2(11Z,14Z)/22:0/0:0) => Cytidine monophosphate + Hydrogen Ion + PC(20:2(11Z,14Z)/22:0)
CDP-ethanolamine + DG(20:2(11Z,14Z)/22:1(13Z)/0:0) => Cytidine monophosphate + PE(20:2(11Z,14Z)/22:1(13Z))
CDP-Choline + DG(20:2(11Z,14Z)/22:1(13Z)/0:0) => Cytidine monophosphate + Hydrogen Ion + PC(20:2(11Z,14Z)/22:1(13Z))
CDP-ethanolamine + DG(20:2(11Z,14Z)/22:2(13Z,16Z)/0:0) => Cytidine monophosphate + PE(20:2(11Z,14Z)/22:2(13Z,16Z))
CDP-Choline + DG(20:2(11Z,14Z)/22:2(13Z,16Z)/0:0) => Cytidine monophosphate + Hydrogen Ion + PC(20:2(11Z,14Z)/22:2(13Z,16Z))
CDP-ethanolamine + DG(20:2(11Z,14Z)/22:4(7Z,10Z,13Z,16Z)/0:0) => Cytidine monophosphate + PE(20:2(11Z,14Z)/22:4(7Z,10Z,13Z,16Z))
CDP-Choline + DG(20:2(11Z,14Z)/22:4(7Z,10Z,13Z,16Z)/0:0) => Cytidine monophosphate + Hydrogen Ion + PC(20:2(11Z,14Z)/22:4(7Z,10Z,13Z,16Z))
CDP-ethanolamine + DG(20:2(11Z,14Z)/22:5(4Z,7Z,10Z,13Z,16Z)/0:0) => Cytidine monophosphate + PE(20:2(11Z,14Z)/22:5(4Z,7Z,10Z,13Z,16Z))
CDP-Choline + DG(20:2(11Z,14Z)/22:5(4Z,7Z,10Z,13Z,16Z)/0:0) => Cytidine monophosphate + Hydrogen Ion + PC(20:2(11Z,14Z)/22:5(4Z,7Z,10Z,13Z,16Z))
CDP-ethanolamine + DG(20:2(11Z,14Z)/22:5(7Z,10Z,13Z,16Z,19Z)/0:0) => Cytidine monophosphate + PE(20:2(11Z,14Z)/22:5(7Z,10Z,13Z,16Z,19Z))
CDP-Choline + DG(20:2(11Z,14Z)/22:5(7Z,10Z,13Z,16Z,19Z)/0:0) => Cytidine monophosphate + Hydrogen Ion + PC(20:2(11Z,14Z)/22:5(7Z,10Z,13Z,16Z,19Z))
CDP-ethanolamine + DG(20:2(11Z,14Z)/22:6(4Z,7Z,10Z,13Z,16Z,19Z)/0:0) => Cytidine monophosphate + PE(20:2(11Z,14Z)/22:6(4Z,7Z,10Z,13Z,16Z,19Z))
CDP-Choline + DG(20:2(11Z,14Z)/22:6(4Z,7Z,10Z,13Z,16Z,19Z)/0:0) => Cytidine monophosphate + Hydrogen Ion + PC(20:2(11Z,14Z)/22:6(4Z,7Z,10Z,13Z,16Z,19Z))
CDP-ethanolamine + DG(20:2(11Z,14Z)/24:0/0:0) => Cytidine monophosphate + PE(20:2(11Z,14Z)/24:0)
CDP-Choline + DG(20:2(11Z,14Z)/24:0/0:0) => Cytidine monophosphate + Hydrogen Ion + PC(20:2(11Z,14Z)/24:0)
CDP-ethanolamine + DG(20:2(11Z,14Z)/24:1(15Z)/0:0) => Cytidine monophosphate + PE(20:2(11Z,14Z)/24:1(15Z))
CDP-Choline + DG(20:2(11Z,14Z)/24:1(15Z)/0:0) => Cytidine monophosphate + Hydrogen Ion + PC(20:2(11Z,14Z)/24:1(15Z))
CDP-ethanolamine + DG(20:3(5Z,8Z,11Z)/20:3(5Z,8Z,11Z)/0:0) => Cytidine monophosphate + PE(20:3(5Z,8Z,11Z)/20:3(5Z,8Z,11Z))
CDP-Choline + DG(20:3(5Z,8Z,11Z)/20:3(5Z,8Z,11Z)/0:0) => Cytidine monophosphate + Hydrogen Ion + PC(20:3(5Z,8Z,11Z)/20:3(5Z,8Z,11Z))
CDP-ethanolamine + DG(20:3(5Z,8Z,11Z)/20:3(8Z,11Z,14Z)/0:0) => Cytidine monophosphate + PE(20:3(5Z,8Z,11Z)/20:3(8Z,11Z,14Z))
CDP-Choline + DG(20:3(5Z,8Z,11Z)/20:3(8Z,11Z,14Z)/0:0) => Cytidine monophosphate + Hydrogen Ion + PC(20:3(5Z,8Z,11Z)/20:3(8Z,11Z,14Z))
CDP-ethanolamine + DG(20:3(5Z,8Z,11Z)/20:4(5Z,8Z,11Z,14Z)/0:0) => Cytidine monophosphate + PE(20:3(5Z,8Z,11Z)/20:4(5Z,8Z,11Z,14Z))
CDP-Choline + DG(20:3(5Z,8Z,11Z)/20:4(5Z,8Z,11Z,14Z)/0:0) => Cytidine monophosphate + Hydrogen Ion + PC(20:3(5Z,8Z,11Z)/20:4(5Z,8Z,11Z,14Z))
CDP-ethanolamine + DG(20:3(5Z,8Z,11Z)/20:4(8Z,11Z,14Z,17Z)/0:0) => Cytidine monophosphate + PE(20:3(5Z,8Z,11Z)/20:4(8Z,11Z,14Z,17Z))
CDP-Choline + DG(20:3(5Z,8Z,11Z)/20:4(8Z,11Z,14Z,17Z)/0:0) => Cytidine monophosphate + Hydrogen Ion + PC(20:3(5Z,8Z,11Z)/20:4(8Z,11Z,14Z,17Z))
CDP-ethanolamine + DG(20:3(5Z,8Z,11Z)/20:5(5Z,8Z,11Z,14Z,17Z)/0:0) => Cytidine monophosphate + PE(20:3(5Z,8Z,11Z)/20:5(5Z,8Z,11Z,14Z,17Z))
CDP-Choline + DG(20:3(5Z,8Z,11Z)/20:5(5Z,8Z,11Z,14Z,17Z)/0:0) => Cytidine monophosphate + Hydrogen Ion + PC(20:3(5Z,8Z,11Z)/20:5(5Z,8Z,11Z,14Z,17Z))
CDP-ethanolamine + DG(20:3(5Z,8Z,11Z)/22:0/0:0) => Cytidine monophosphate + PE(20:3(5Z,8Z,11Z)/22:0)
CDP-Choline + DG(20:3(5Z,8Z,11Z)/22:0/0:0) => Cytidine monophosphate + Hydrogen Ion + PC(20:3(5Z,8Z,11Z)/22:0)
CDP-ethanolamine + DG(20:3(5Z,8Z,11Z)/22:1(13Z)/0:0) => Cytidine monophosphate + PE(20:3(5Z,8Z,11Z)/22:1(13Z))
CDP-Choline + DG(20:3(5Z,8Z,11Z)/22:1(13Z)/0:0) => Cytidine monophosphate + Hydrogen Ion + PC(20:3(5Z,8Z,11Z)/22:1(13Z))
CDP-ethanolamine + DG(20:3(5Z,8Z,11Z)/22:2(13Z,16Z)/0:0) => Cytidine monophosphate + PE(20:3(5Z,8Z,11Z)/22:2(13Z,16Z))
CDP-Choline + DG(20:3(5Z,8Z,11Z)/22:2(13Z,16Z)/0:0) => Cytidine monophosphate + Hydrogen Ion + PC(20:3(5Z,8Z,11Z)/22:2(13Z,16Z))
CDP-ethanolamine + DG(20:3(5Z,8Z,11Z)/22:4(7Z,10Z,13Z,16Z)/0:0) => Cytidine monophosphate + PE(20:3(5Z,8Z,11Z)/22:4(7Z,10Z,13Z,16Z))
CDP-Choline + DG(20:3(5Z,8Z,11Z)/22:4(7Z,10Z,13Z,16Z)/0:0) => Cytidine monophosphate + Hydrogen Ion + PC(20:3(5Z,8Z,11Z)/22:4(7Z,10Z,13Z,16Z))
CDP-ethanolamine + DG(20:3(5Z,8Z,11Z)/22:5(4Z,7Z,10Z,13Z,16Z)/0:0) => Cytidine monophosphate + PE(20:3(5Z,8Z,11Z)/22:5(4Z,7Z,10Z,13Z,16Z))
CDP-Choline + DG(20:3(5Z,8Z,11Z)/22:5(4Z,7Z,10Z,13Z,16Z)/0:0) => Cytidine monophosphate + Hydrogen Ion + PC(20:3(5Z,8Z,11Z)/22:5(4Z,7Z,10Z,13Z,16Z))
CDP-ethanolamine + DG(20:3(5Z,8Z,11Z)/22:5(7Z,10Z,13Z,16Z,19Z)/0:0) => Cytidine monophosphate + PE(20:3(5Z,8Z,11Z)/22:5(7Z,10Z,13Z,16Z,19Z))
CDP-Choline + DG(20:3(5Z,8Z,11Z)/22:5(7Z,10Z,13Z,16Z,19Z)/0:0) => Cytidine monophosphate + Hydrogen Ion + PC(20:3(5Z,8Z,11Z)/22:5(7Z,10Z,13Z,16Z,19Z))
CDP-ethanolamine + DG(20:3(5Z,8Z,11Z)/22:6(4Z,7Z,10Z,13Z,16Z,19Z)/0:0) => Cytidine monophosphate + PE(20:3(5Z,8Z,11Z)/22:6(4Z,7Z,10Z,13Z,16Z,19Z))
CDP-Choline + DG(20:3(5Z,8Z,11Z)/22:6(4Z,7Z,10Z,13Z,16Z,19Z)/0:0) => Cytidine monophosphate + Hydrogen Ion + PC(20:3(5Z,8Z,11Z)/22:6(4Z,7Z,10Z,13Z,16Z,19Z))
CDP-ethanolamine + DG(20:3(5Z,8Z,11Z)/24:0/0:0) => Cytidine monophosphate + PE(20:3(5Z,8Z,11Z)/24:0)
CDP-Choline + DG(20:3(5Z,8Z,11Z)/24:0/0:0) => Cytidine monophosphate + Hydrogen Ion + PC(20:3(5Z,8Z,11Z)/24:0)
CDP-ethanolamine + DG(20:3(5Z,8Z,11Z)/24:1(15Z)/0:0) => Cytidine monophosphate + PE(20:3(5Z,8Z,11Z)/24:1(15Z))
CDP-Choline + DG(20:3(5Z,8Z,11Z)/24:1(15Z)/0:0) => Cytidine monophosphate + Hydrogen Ion + PC(20:3(5Z,8Z,11Z)/24:1(15Z))
CDP-ethanolamine + DG(20:3(8Z,11Z,14Z)/20:3(8Z,11Z,14Z)/0:0) => Cytidine monophosphate + PE(20:3(8Z,11Z,14Z)/20:3(8Z,11Z,14Z))
CDP-Choline + DG(20:3(8Z,11Z,14Z)/20:3(8Z,11Z,14Z)/0:0) => Cytidine monophosphate + Hydrogen Ion + PC(20:3(8Z,11Z,14Z)/20:3(8Z,11Z,14Z))
CDP-ethanolamine + DG(20:3(8Z,11Z,14Z)/20:4(5Z,8Z,11Z,14Z)/0:0) => Cytidine monophosphate + PE(20:3(8Z,11Z,14Z)/20:4(5Z,8Z,11Z,14Z))
CDP-Choline + DG(20:3(8Z,11Z,14Z)/20:4(5Z,8Z,11Z,14Z)/0:0) => Cytidine monophosphate + Hydrogen Ion + PC(20:3(8Z,11Z,14Z)/20:4(5Z,8Z,11Z,14Z))
CDP-ethanolamine + DG(20:3(8Z,11Z,14Z)/20:4(8Z,11Z,14Z,17Z)/0:0) => Cytidine monophosphate + PE(20:3(8Z,11Z,14Z)/20:4(8Z,11Z,14Z,17Z))
CDP-Choline + DG(20:3(8Z,11Z,14Z)/20:4(8Z,11Z,14Z,17Z)/0:0) => Cytidine monophosphate + Hydrogen Ion + PC(20:3(8Z,11Z,14Z)/20:4(8Z,11Z,14Z,17Z))
CDP-ethanolamine + DG(20:3(8Z,11Z,14Z)/20:5(5Z,8Z,11Z,14Z,17Z)/0:0) => Cytidine monophosphate + PE(20:3(8Z,11Z,14Z)/20:5(5Z,8Z,11Z,14Z,17Z))
CDP-Choline + DG(20:3(8Z,11Z,14Z)/20:5(5Z,8Z,11Z,14Z,17Z)/0:0) => Cytidine monophosphate + Hydrogen Ion + PC(20:3(8Z,11Z,14Z)/20:5(5Z,8Z,11Z,14Z,17Z))
CDP-ethanolamine + DG(20:3(8Z,11Z,14Z)/22:0/0:0) => Cytidine monophosphate + PE(20:3(8Z,11Z,14Z)/22:0)
CDP-Choline + DG(20:3(8Z,11Z,14Z)/22:0/0:0) => Cytidine monophosphate + Hydrogen Ion + PC(20:3(8Z,11Z,14Z)/22:0)
CDP-ethanolamine + DG(20:3(8Z,11Z,14Z)/22:1(13Z)/0:0) => Cytidine monophosphate + PE(20:3(8Z,11Z,14Z)/22:1(13Z))
CDP-Choline + DG(20:3(8Z,11Z,14Z)/22:1(13Z)/0:0) => Cytidine monophosphate + Hydrogen Ion + PC(20:3(8Z,11Z,14Z)/22:1(13Z))
CDP-ethanolamine + DG(20:3(8Z,11Z,14Z)/22:2(13Z,16Z)/0:0) => Cytidine monophosphate + PE(20:3(8Z,11Z,14Z)/22:2(13Z,16Z))
CDP-Choline + DG(20:3(8Z,11Z,14Z)/22:2(13Z,16Z)/0:0) => Cytidine monophosphate + Hydrogen Ion + PC(20:3(8Z,11Z,14Z)/22:2(13Z,16Z))
CDP-ethanolamine + DG(20:3(8Z,11Z,14Z)/22:4(7Z,10Z,13Z,16Z)/0:0) => Cytidine monophosphate + PE(20:3(8Z,11Z,14Z)/22:4(7Z,10Z,13Z,16Z))
CDP-Choline + DG(20:3(8Z,11Z,14Z)/22:4(7Z,10Z,13Z,16Z)/0:0) => Cytidine monophosphate + Hydrogen Ion + PC(20:3(8Z,11Z,14Z)/22:4(7Z,10Z,13Z,16Z))
CDP-ethanolamine + DG(20:3(8Z,11Z,14Z)/22:5(4Z,7Z,10Z,13Z,16Z)/0:0) => Cytidine monophosphate + PE(20:3(8Z,11Z,14Z)/22:5(4Z,7Z,10Z,13Z,16Z))
CDP-Choline + DG(20:3(8Z,11Z,14Z)/22:5(4Z,7Z,10Z,13Z,16Z)/0:0) => Cytidine monophosphate + Hydrogen Ion + PC(20:3(8Z,11Z,14Z)/22:5(4Z,7Z,10Z,13Z,16Z))
CDP-ethanolamine + DG(20:3(8Z,11Z,14Z)/22:5(7Z,10Z,13Z,16Z,19Z)/0:0) => Cytidine monophosphate + PE(20:3(8Z,11Z,14Z)/22:5(7Z,10Z,13Z,16Z,19Z))
CDP-Choline + DG(20:3(8Z,11Z,14Z)/22:5(7Z,10Z,13Z,16Z,19Z)/0:0) => Cytidine monophosphate + Hydrogen Ion + PC(20:3(8Z,11Z,14Z)/22:5(7Z,10Z,13Z,16Z,19Z))
CDP-ethanolamine + DG(20:3(8Z,11Z,14Z)/22:6(4Z,7Z,10Z,13Z,16Z,19Z)/0:0) => Cytidine monophosphate + PE(20:3(8Z,11Z,14Z)/22:6(4Z,7Z,10Z,13Z,16Z,19Z))
CDP-Choline + DG(20:3(8Z,11Z,14Z)/22:6(4Z,7Z,10Z,13Z,16Z,19Z)/0:0) => Cytidine monophosphate + Hydrogen Ion + PC(20:3(8Z,11Z,14Z)/22:6(4Z,7Z,10Z,13Z,16Z,19Z))
CDP-ethanolamine + DG(20:3(8Z,11Z,14Z)/24:0/0:0) => Cytidine monophosphate + PE(20:3(8Z,11Z,14Z)/24:0)
CDP-Choline + DG(20:3(8Z,11Z,14Z)/24:0/0:0) => Cytidine monophosphate + Hydrogen Ion + PC(20:3(8Z,11Z,14Z)/24:0)
CDP-ethanolamine + DG(20:3(8Z,11Z,14Z)/24:1(15Z)/0:0) => Cytidine monophosphate + PE(20:3(8Z,11Z,14Z)/24:1(15Z))
CDP-Choline + DG(20:3(8Z,11Z,14Z)/24:1(15Z)/0:0) => Cytidine monophosphate + Hydrogen Ion + PC(20:3(8Z,11Z,14Z)/24:1(15Z))
CDP-ethanolamine + DG(20:4(5Z,8Z,11Z,14Z)/20:4(5Z,8Z,11Z,14Z)/0:0) => Cytidine monophosphate + PE(20:4(5Z,8Z,11Z,14Z)/20:4(5Z,8Z,11Z,14Z))
CDP-Choline + DG(20:4(5Z,8Z,11Z,14Z)/20:4(5Z,8Z,11Z,14Z)/0:0) => Cytidine monophosphate + Hydrogen Ion + PC(20:4(5Z,8Z,11Z,14Z)/20:4(5Z,8Z,11Z,14Z))
CDP-ethanolamine + DG(20:4(5Z,8Z,11Z,14Z)/20:4(8Z,11Z,14Z,17Z)/0:0) => Cytidine monophosphate + PE(20:4(5Z,8Z,11Z,14Z)/20:4(8Z,11Z,14Z,17Z))